A KEGG organism pathway
Organism: Escherichia coli DH1 (Prokaryotes > Bacteria > Enterobacteria > Escherichia)
The steps and any description are KEGG's general ones. This genome's genes are matched to them by orthology.

## Reaction sequence 1
1. Phosphoenolpyruvate + CO2 => Oxaloacetate. Orthophosphate + Oxaloacetate <=> H2O + Phosphoenolpyruvate + CO2 (R00345, EC 4.1.1.31). Catalysed by phosphoenolpyruvate carboxylase: ppc (ECDH1ME8569_3824).
2. Oxaloacetate => (S)-Malate. (S)-Malate + NAD+ <=> Oxaloacetate + NADH + H+ (R00342, EC 1.1.1.37). Catalysed by malate dehydrogenase: mdh (ECDH1ME8569_3124).

## Reaction sequence 2 (genes listed for only part of it)
1. CO2 + D-Ribulose 1,5-bisphosphate => 3-Phospho-D-glycerate. Reaction R00024. No gene is listed for this step.
2. 3-Phospho-D-glycerate => 3-Phospho-D-glyceroyl phosphate. ATP + 3-Phospho-D-glycerate <=> ADP + 3-Phospho-D-glyceroyl phosphate (R01512, EC 2.7.2.3). Catalysed by phosphoglycerate kinase: pgk (ECDH1ME8569_2827).
3. 3-Phospho-D-glyceroyl phosphate => D-Glyceraldehyde 3-phosphate. D-Glyceraldehyde 3-phosphate + Orthophosphate + NAD+ <=> 3-Phospho-D-glyceroyl phosphate + NADH + H+ (R01061, EC 1.2.1.12). Catalysed by glyceraldehyde 3-phosphate dehydrogenase (phosphorylating): gapA (ECDH1ME8569_1723).
4. D-Glyceraldehyde 3-phosphate <=> Glycerone phosphate (R01015, EC 5.3.1.1). Catalysed by triosephosphate isomerase (TIM): tpiA (ECDH1ME8569_3788).
5. D-Glyceraldehyde 3-phosphate + Glycerone phosphate => D-Fructose 1,6-bisphosphate. D-Fructose 1,6-bisphosphate <=> Glycerone phosphate + D-Glyceraldehyde 3-phosphate (R01068, EC 4.1.2.13). Catalysed by fructose-bisphosphate aldolase, class II: fbaA (ECDH1ME8569_2826); fructose-bisphosphate aldolase, class I: fbaB (ECDH1ME8569_2031).
6. D-Fructose 1,6-bisphosphate => D-Fructose 6-phosphate. D-Fructose 1,6-bisphosphate + H2O <=> D-Fructose 6-phosphate + Orthophosphate (R00762, EC 3.1.3.11). Catalysed by fructose-1,6-bisphosphatase II: glpX (ECDH1ME8569_3794), yggF (ECDH1ME8569_2831); fructose-1,6-bisphosphatase I: fbp (ECDH1ME8569_4088).
7. D-Fructose 6-phosphate + D-Glyceraldehyde 3-phosphate <=> D-Erythrose 4-phosphate + D-Xylulose 5-phosphate (R01067, EC 2.2.1.1). Catalysed by transketolase: tktB (ECDH1ME8569_2390), tktA (ECDH1ME8569_2835).
8. D-Erythrose 4-phosphate + Glycerone phosphate => Sedoheptulose 1,7-bisphosphate. Sedoheptulose 1,7-bisphosphate <=> Glycerone phosphate + D-Erythrose 4-phosphate (R01829, EC 4.1.2.13). Catalysed by fructose-bisphosphate aldolase, class II: fbaA; fructose-bisphosphate aldolase, class I: fbaB.
9. From the product of step 7: D-Erythrose 4-phosphate + D-Fructose 6-phosphate => Sedoheptulose 7-phosphate + D-Glyceraldehyde 3-phosphate. Sedoheptulose 7-phosphate + D-Glyceraldehyde 3-phosphate <=> D-Erythrose 4-phosphate + D-Fructose 6-phosphate (R08575, EC 2.2.1.2). Catalysed by transaldolase: talB (ECDH1ME8569_0008), talA (ECDH1ME8569_2389).
10. From the product of step 8: Sedoheptulose 1,7-bisphosphate => Sedoheptulose 7-phosphate. Reaction R01845. No gene is listed for this step.
11. Sedoheptulose 7-phosphate + D-Glyceraldehyde 3-phosphate <=> D-Ribose 5-phosphate + D-Xylulose 5-phosphate (R01641, EC 2.2.1.1). Catalysed by transketolase: tktB, tktA.
12. D-Ribose 5-phosphate <=> D-Ribulose 5-phosphate (R01056, EC 5.3.1.6). Catalysed by ribose 5-phosphate isomerase A: rpiA (ECDH1ME8569_2815); ribose 5-phosphate isomerase B: rpiB (ECDH1ME8569_3949).
13. From the product of step 11: D-Xylulose 5-phosphate => D-Ribulose 5-phosphate. D-Ribulose 5-phosphate <=> D-Xylulose 5-phosphate (R01529, EC 5.1.3.1). Catalysed by ribulose-phosphate 3-epimerase: rpe (ECDH1ME8569_3265).
14. D-Ribulose 5-phosphate => D-Ribulose 1,5-bisphosphate. ATP + D-Ribulose 5-phosphate <=> ADP + D-Ribulose 1,5-bisphosphate (R01523, EC 2.7.1.19). Catalysed by phosphoribulokinase: prkB (ECDH1ME8569_3235).

## Further reactions
* Oxaloacetate => Phosphoenolpyruvate. ATP + Oxaloacetate <=> ADP + Phosphoenolpyruvate + CO2 (R00341, EC 4.1.1.49). Catalysed by phosphoenolpyruvate carboxykinase (ATP): pck (ECDH1ME8569_3282).
* (S)-Malate <=> Pyruvate + CO2. (S)-Malate + NADP+ <=> Pyruvate + CO2 + NADPH + H+ (R00216, EC 1.1.1.40). Catalysed by malate dehydrogenase (oxaloacetate-decarboxylating)(NADP+): maeB (ECDH1ME8569_2388).

This pathway is Carbon fixation in photosynthetic organisms - Escherichia coli DH1.
KEGG pathway edj00710
Class: Metabolism > Energy metabolism

## Modules complete in this genome
* CAM (Crassulacean acid metabolism), dark (M00168)
